A KEGG organism pathway
Organism: Spiroplasma mirum GNAT3597 (Prokaryotes > Bacteria > Mycoplasmatota > Spiroplasma)
Genes are placed on KEGG's reference pathway by orthology. The organism may not use every step.

## Reactions
Pyruvate => (S)-2-Acetolactate. (S)-2-Acetolactate + CO2 <=> 2 Pyruvate (R00226, EC 2.2.1.6). Catalysed by acetolactate synthase I/II/III large subunit: SATRI_v1c12400.
(S)-2-Acetolactate => (R)-Acetoin. (S)-2-Acetolactate <=> (R)-Acetoin + CO2 (R02948, EC 4.1.1.5). Catalysed by acetolactate decarboxylase: alsD (SATRI_v1c12390).

Name of this pathway: C5-Branched dibasic acid metabolism - Spiroplasma mirum GNAT3597
KEGG pathway satr00660
Class: Metabolism > Carbohydrate metabolism
